One subsystem of filtered-Reactions.tbl (DriesClose/Validation-PaRMMoSaHN), a genome-scale metabolic model of an organism or community that the file does not name: 3 reactions and 1 gene.

- H+ + NADH + Maleylacetate → NAD + 3-Oxoadipate in the cytosol. 3-oxoadipate:NAD+ oxidoreductase (EC 1.3.1.32), encoded by OCPOBL_13455.
- H+ + NADPH + Maleylacetate → NADP + 3-Oxoadipate in the cytosol. 3-oxoadipate:NADP+ oxidoreductase (EC 1.3.1.32), encoded by OCPOBL_13455.
- H+ + NADH + 5-Methylmaleylacetate → NAD + 2-Methyl-3-oxoadipate in the cytosol. maleylacetate reductase (EC 1.3.1.32), encoded by OCPOBL_13455.

Subsystem: 1,4-dichlorobenzene degradation